A KEGG organism pathway
Organism: Burkholderia pseudomallei K96243 (Prokaryotes > Bacteria > Betaproteobacteria > Burkholderia)
Projected from a reference pathway through KEGG orthologs, so not all of it need apply to this organism.

Reaction sequence 1:
1) L-Tyrosine <=> 3-(4-Hydroxyphenyl)pyruvate. L-Tyrosine + 2-Oxoglutarate <=> 3-(4-Hydroxyphenyl)pyruvate + L-Glutamate (R00734, EC 2.6.1.57, 2.6.1.9). Catalysed by histidinol-phosphate aminotransferase: hisC (BPSL3138), BPSL0518, BPSL1724; aromatic-amino-acid transaminase: tyrB (BPSS0355), tyrB1 (BPSS0808), tyrB2 (BPSS2200).
2) 3-(4-Hydroxyphenyl)pyruvate => Homogentisate. 3-(4-Hydroxyphenyl)pyruvate + Oxygen <=> Homogentisate + CO2 (R02521, EC 1.13.11.27). Catalysed by 4-hydroxyphenylpyruvate dioxygenase: BPSL3239.
3) Homogentisate => 4-Maleylacetoacetate. Homogentisate + Oxygen <=> 4-Maleylacetoacetate (R02519, EC 1.13.11.5). Catalysed by homogentisate 1,2-dioxygenase: hmgA (BPSL2739).
4) 4-Maleylacetoacetate <=> 4-Fumarylacetoacetate (R03181, EC 5.2.1.2). Catalysed by maleylacetoacetate isomerase: BPSL0513.
5) 4-Fumarylacetoacetate => Acetoacetate + Fumarate. Acetoacetate + Fumarate <=> 4-Fumarylacetoacetate + H2O (R01364, EC 3.7.1.2). Catalysed by fumarylacetoacetase: BPSL2738; fumarylacetoacetate (FAA) hydrolase: BPSL0390.

Reaction sequence 2:
1) 3,4-Dihydroxyphenylacetate <=> 2-Hydroxy-5-carboxymethylmuconate semialdehyde. 3,4-Dihydroxyphenylacetate + Oxygen <=> 2-Hydroxy-5-carboxymethylmuconate semialdehyde (R03303, EC 1.13.11.15). Catalysed by 3,4-dihydroxyphenylacetate 2,3-dioxygenase: hpcB (BPSS0695).
2) 2-Hydroxy-5-carboxymethylmuconate semialdehyde <=> 5-Carboxymethyl-2-hydroxymuconate. 2-Hydroxy-5-carboxymethylmuconate semialdehyde + NAD+ + H2O <=> 5-Carboxymethyl-2-hydroxymuconate + NADH + H+ (R04418, EC 1.2.1.60). Catalysed by 5-carboxymethyl-2-hydroxymuconic-semialdehyde dehydrogenase: hpcC (BPSS0694).
3) 5-Carboxymethyl-2-hydroxymuconate <=> 5-Carboxy-2-oxohept-3-enedioate (R04379, EC 5.3.3.10). Catalysed by 5-carboxymethyl-2-hydroxymuconate isomerase: hpcD (BPSS0696).
4) 5-Carboxy-2-oxohept-3-enedioate => 2-Hydroxyhepta-2,4-dienedioate. 5-Carboxy-2-oxohept-3-enedioate <=> 2-Hydroxyhepta-2,4-dienedioate + CO2 (R04380, EC 4.1.1.68). Catalysed by 5-oxopent-3-ene-1,2,5-tricarboxylate decarboxylase / 2-hydroxyhepta-2,4-diene-1,7-dioate isomerase: BPSS0692, BPSS0693.
5) 2-Hydroxyhepta-2,4-dienedioate <=> 2-Oxohept-3-enedioate. 2-Oxohept-3-enedioate <=> 2-Hydroxyhepta-2,4-dienedioate (R04134, EC 5.3.3.-). Catalysed by 5-oxopent-3-ene-1,2,5-tricarboxylate decarboxylase / 2-hydroxyhepta-2,4-diene-1,7-dioate isomerase: BPSS0692, BPSS0693.

Further reactions:
L-Tyrosine => 3,4-Dihydroxy-L-phenylalanine. L-Tyrosine + Oxygen <=> 3,4-Dihydroxy-L-phenylalanine + H2O (R00731, EC 1.14.18.1). Catalysed by tyrosinase: BPSS1731.
3,4-Dihydroxyphenylacetaldehyde => 3,4-Dihydroxyphenylacetate. 3,4-Dihydroxyphenylacetaldehyde + NAD+ + H2O <=> 3,4-Dihydroxyphenylacetate + NADH + H+ (R03300, EC 1.2.1.39). Catalysed by phenylacetaldehyde dehydrogenase: feaB (BPSS0868), BPSL0051.
5,6-Dihydroxyindole => Indole-5,6-quinone. 2 5,6-Dihydroxyindole + Oxygen <=> 2 Indole-5,6-quinone + 2 H2O (R04884, EC 1.14.18.1). Catalysed by tyrosinase: BPSS1731.
4-Hydroxyphenylacetaldehyde <=> 4-Hydroxyphenylacetate. 4-Hydroxyphenylacetaldehyde + NAD+ + H2O <=> 4-Hydroxyphenylacetate + NADH + H+ (R02695, EC 1.2.1.39). Catalysed by phenylacetaldehyde dehydrogenase: feaB, BPSL0051.
3-Fumarylpyruvate => Pyruvate + Fumarate. 3-Fumarylpyruvate + H2O <=> Fumarate + Pyruvate (R01085, EC 3.7.1.20). Catalysed by fumarylpyruvate hydrolase: BPSS1019.
L-Tyrosine => Dopaquinone. 3,4-Dihydroxy-L-phenylalanine + L-Tyrosine + Oxygen <=> Dopaquinone + 3,4-Dihydroxy-L-phenylalanine + H2O (R02078, EC 1.14.18.1). Catalysed by tyrosinase: BPSS1731.
2-Hydroxyhepta-2,4-dienedioate => 2,4-Dihydroxyhept-2-enedioate. 2-Hydroxyhepta-2,4-dienedioate + H2O <=> 2,4-Dihydroxyhept-2-enedioate (R06897, EC 4.2.1.-). Catalysed by 2-oxo-hept-3-ene-1,7-dioate hydratase: hpcG (BPSS0697).
2,4-Dihydroxyhept-2-enedioate => Succinate semialdehyde. Succinate semialdehyde + Pyruvate <=> 2,4-Dihydroxyhept-2-enedioate (R01647, EC 4.1.2.52). Catalysed by 4-hydroxy-2-oxoheptanedioate aldolase: hpcH (BPSS0698).
Succinate semialdehyde => Succinate. Succinate semialdehyde + NAD+ + H2O <=> Succinate + NADH + H+ (R00713, EC 1.2.1.16). Catalysed by succinate-semialdehyde dehydrogenase / glutarate-semialdehyde dehydrogenase: gabD (BPSL1654), gabD (BPSS0280).
Succinate semialdehyde => Succinate. Succinate semialdehyde + NADP+ + H2O <=> Succinate + NADPH + H+ (R00714, EC 1.2.1.16, 1.2.1.79). Catalysed by succinate-semialdehyde dehydrogenase / glutarate-semialdehyde dehydrogenase: gabD.
2-Oxohept-3-enedioate => 2,4-Dihydroxyhept-2-enedioate. 2-Oxohept-3-enedioate + H2O <=> 2,4-Dihydroxyhept-2-enedioate (R04132, EC 4.2.1.-). Catalysed by 2-oxo-hept-3-ene-1,7-dioate hydratase: hpcG.
3,4-Dihydroxyphenylethyleneglycol <=> 3,4-Dihydroxymandelaldehyde. 3,4-Dihydroxyphenylethyleneglycol + NAD+ <=> 3,4-Dihydroxymandelaldehyde + NADH + H+ (R04880, EC 1.1.1.1). Catalysed by S-(hydroxymethyl)glutathione dehydrogenase / alcohol dehydrogenase: flhA (BPSL0820); alcohol dehydrogenase, propanol-preferring: adhA (BPSS1944), BPSS1918.

Name of this pathway: Tyrosine metabolism - Burkholderia pseudomallei K96243
KEGG pathway bps00350
Class: Metabolism > Amino acid metabolism

Modules complete in this genome:
Tyrosine degradation, tyrosine => homogentisate (M00044)
Homoprotocatechuate degradation, homoprotocatechuate => 2-oxohept-3-enedioate (M00533)
